Pathway: Degradation of aromatic compounds - Thermostichus vulcanus
KEGG pathway tvn01220
Organism: Thermostichus vulcanus (Prokaryotes > Bacteria > Cyanobacteriota > Thermostichus)
Derived from the reference map by orthology, which does not show that the pathway is active here.
Class: Pathway map

Reactions
- Acetaldehyde => Acetyl-CoA. Acetaldehyde + CoA + NAD+ <=> Acetyl-CoA + NADH + H+ (R00228, EC 1.2.1.10). Catalysed by acetaldehyde dehydrogenase / alcohol dehydrogenase: NIES2134_105070.
- Phenol => 4-Hydroxybenzoate. 4-Hydroxybenzoate <=> Phenol + CO2 (R01238, EC 4.1.1.61). Catalysed by flavin prenyltransferase: ubiX (NIES2134_107180).
- 1-Hydroxymethylnaphthalene => 1-Naphthaldehyde. 1-Hydroxymethylnaphthalene + NAD+ <=> 1-Naphthaldehyde + NADH + H+ (R06917, EC 1.1.1.1). Catalysed by acetaldehyde dehydrogenase / alcohol dehydrogenase: NIES2134_105070.
- (2-Naphthyl)methanol => 2-Naphthaldehyde. (2-Naphthyl)methanol + NAD+ <=> 2-Naphthaldehyde + NADH + H+ (R06927, EC 1.1.1.1). Catalysed by acetaldehyde dehydrogenase / alcohol dehydrogenase: NIES2134_105070.
